One carbon pool by folate in Lacticaseibacillus paracasei subsp. paracasei ATCC 25302 = DSM 5622 = JCM 8130
Subsystem of Lactobacillus paracasei subsp. paracasei DSM 5622 (Tjmoutinho/Lactobacillus), a genome-scale metabolic model of Lacticaseibacillus paracasei subsp. paracasei ATCC 25302 = DSM 5622 = JCM 8130. It holds 11 reactions and 7 genes.
The model file names no subsystems; reactions are grouped by the subsystem or pathway that their identifiers have in BiGG, VMH, KEGG or MetaCyc, so a group may be only a fragment of its pathway.

reaction | equation | compartment | EC | gene rule | PMID
rxn00910_c: 5-methyltetrahydrofolate:NADP+ oxidoreductase | NADP + 5-Methyltetrahydrofolate <=> NADPH + H+ + 5-10-Methylenetetrahydrofolate | cytosol | 1.5.1.20 | 1423829_._3_._peg_._893 | -
rxn00907_c: 5,10-methylenetetrahydrofolate:NADP+ oxidoreductase | NADP + 5-10-Methylenetetrahydrofolate <=> NADPH + 5-10-Methenyltetrahydrofolate | cytosol | 1.5.1.5 | 1423829_._3_._peg_._189 and 1423829_._3_._peg_._189 | -
rxn01211_c: 5,10-Methenyltetrahydrofolate 5-hydrolase(decyclizing) | H2O + 5-10-Methenyltetrahydrofolate <=> H+ + 10-Formyltetrahydrofolate | cytosol | 3.5.4.9 | 1423829_._3_._peg_._1130 or (1423829_._3_._peg_._189 and 1423829_._3_._peg_._189) | -
rxn00690_c: Formate:tetrahydrofolate ligase (ADP-forming) | ATP + Formate + Tetrahydrofolate <=> ADP + Phosphate + 10-Formyltetrahydrofolate | cytosol | 6.3.4.3 | 1423829_._3_._peg_._1130 | -
rxn03005_c: rxn03005 | 2 H+ + Tetrahydrofolate + N-Formyl-GAR <=> H2O + 5-10-Methenyltetrahydrofolate + GAR | cytosol | 2.1.2.2 | 1423829_._3_._peg_._79 | -
rxn01652_c: S-Aminomethyldihydrolipoylprotein:(6S)-tetrahydrofolate aminomethyltransferase (ammonia-forming) | H2O + 5-10-Methenyltetrahydrofolate <=> H+ + 5-Formyltetrahydrofolate | cytosol | 2.1.2.10 | 1423829_._3_._peg_._79 | -
rxn02283_c: 5-Formyltetrahydrofolate:L-glutamate N-formiminotransferase | L-Glutamate + 5-Formyltetrahydrofolate <=> H+ + Tetrahydrofolate + N-Formyl-L-glutamate | cytosol | 2.1.2.5 | 1423829_._3_._peg_._203 | -
rxn00686_c: 5,6,7,8-Tetrahydrofolate:NADP+ oxidoreductase | NADP + Tetrahydrofolate <=> NADPH + H+ + Dihydrofolate | cytosol | 1.5.1.3 | 1423829_._3_._peg_._1940 | -
rxn01602_c: Dihydrofolate:NADP+ oxidoreductase | NADP + Dihydrofolate <=> NADPH + H+ + Folate | cytosol | 1.5.1.3 | 1423829_._3_._peg_._1940 | -
rxn01653_c: 5-Formyltetrahydrofolate cyclo-ligase (ADP-forming) | ATP + 5-Formyltetrahydrofolate => ADP + Phosphate + 5-10-Methenyltetrahydrofolate | cytosol | 6.3.3.2 | 1423829_._3_._peg_._1739 | -
rxn04954_c: 5-methyltetrahydrofolate:NAD+ oxidoreductase | NAD + 5-Methyltetrahydrofolate <=> NADH + H+ + 5-10-Methylenetetrahydrofolate | cytosol | 1.5.1.20 | 1423829_._3_._peg_._893 | -

Genes: 1423829_._3_._peg_._893, 1423829_._3_._peg_._189, 1423829_._3_._peg_._203, 1423829_._3_._peg_._1130, 1423829_._3_._peg_._1739, 1423829_._3_._peg_._79, 1423829_._3_._peg_._1940